# Nitrotoluene degradation - Candidatus Bathyarchaeota archaeon BA1
KEGG pathway barc00633
Organism: Candidatus Bathyarchaeota archaeon BA1 (Prokaryotes > Archaea > Bathyarchaeota > unclassified Bathyarchaeota)
Projected from a reference pathway through KEGG orthologs, so not all of it need apply to this organism.
Class: Metabolism > Xenobiotics biodegradation and metabolism

Reactions
- 2,4-Diamino-6-nitrotoluene <=> 2,4-Diamino-6-hydroxylaminotoluene (R08034, EC 1.2.7.1, 1.2.7.4). Catalysed by pyruvate ferredoxin oxidoreductase alpha subunit: porA (AOA65_1937), vorA_3 (AOA65_2217); pyruvate ferredoxin oxidoreductase beta subunit: porB_1 (AOA65_1938), porB_2 (AOA65_2216); pyruvate ferredoxin oxidoreductase delta subunit: porD (AOA65_1936); pyruvate ferredoxin oxidoreductase gamma subunit: porG_1 (AOA65_1935), porG_2 (AOA65_2218); anaerobic carbon-monoxide dehydrogenase iron sulfur subunit: AOA65_1877, hmeA_1 (AOA65_0065), hmeA_2 (AOA65_0447); anaerobic carbon-monoxide dehydrogenase catalytic subunit: cdhA (AOA65_1716).

Compounds on the reference map, across all species
4-Cresol; (S)-Methylmalonate semialdehyde; 2,4-Dinitrotoluene; 2,4-Diaminotoluene; Trinitrotoluene; 4-Hydroxylamino-2,6-dinitrotoluene; 2-Hydroxylamino-4,6-dinitrotoluene; 4-Amino-2,6-dinitrotoluene; 2-Amino-4,6-dinitrotoluene; 2,4-Diamino-6-nitrotoluene; 2,6-Diamino-4-nitrotoluene; 2-Amino-4-nitrotoluene; 2,4-Diamino-6-hydroxylaminotoluene; 2,4,6-Triaminotoluene; 2,4,6-Trihydroxytoluene; 2,4-Dihydroxylamino-6-nitrotoluene; 4-Amino-2-hydroxylamino-6-nitrotoluene; 4,4',6,6'-Tetranitro-2,2'-azoxytoluene; 2,4',6,6'-Tetranitro-2',4-azoxytoluene; 2,2',6,6'-Tetranitro-4,4'-azoxytoluene; 2-Amino-5-hydroxyl-4-hydroxylamino-6-nitrotoluene; 4-Acetamido-2-amino-6-nitrotoluene; 4-Methyl-5-nitrocatechol; 2-Hydroxy-5-methylquinone; 2,4,5-Trihydroxytoluene; cis,cis-2,4-Dihydroxy-5-methyl-6-oxo-2,4-hexadienoate; 4-Amino-2-nitrotoluene

Related pathways
- Valine, leucine and isoleucine degradation
